140407_iJO1366_reduced_DM (dmccloskey/SBaaS): Pyruvate Metabolism
Organism: Escherichia coli str. K-12 substr. MG1655
15 reactions and 22 genes.

reaction | equation | compartment | EC | gene rule | PMID
OAADC: oxaloacetate decarboxylase | H+ + Oxaloacetate → CO2 + Pyruvate | cytoplasm | 1.1.1.38, 1.1.1.40, 4.1.1.3 | eda [b1850] | -
PFL: pyruvate formate lyase | Pyruvate + CoA → Acetyl-CoA + Formate | cytoplasm | 2.3.1.54 | (pflA [b0902] and pflB [b0903]) or (pflA [b0902] and tdcE [b3114]) or (pflD [b3951] and pflC [b3952]) or ((pflA [b0902] and pflB [b0903]) and grcA [b2579]) | -
PTAr: phosphotransacetylase | Acetyl-CoA + Phosphate → Acetyl phosphate + CoA | cytoplasm | 2.3.1.8 | pta [b2297] or eutD [b2458] | -
ACKr_reverse | Acetyl phosphate + ADP → ATP + Acetate | cytoplasm | - | tdcD [b3115] or ackA [b2296] or purT [b1849] | -
ACKr: acetate kinase | ATP + Acetate → Acetyl phosphate + ADP | cytoplasm | 2.7.2.1, 2.7.2.15 | tdcD [b3115] or ackA [b2296] or purT [b1849] | -
PTAr_reverse | Acetyl phosphate + CoA → Acetyl-CoA + Phosphate | cytoplasm | - | pta [b2297] or eutD [b2458] | -
ACALD_reverse | NADH + H+ + Acetyl-CoA → Acetaldehyde + CoA + NAD+ | cytoplasm | - | mhpF [b0351] or adhE [b1241] | -
ACALD: acetaldehyde dehydrogenase (acetylating) | Acetaldehyde + CoA + NAD+ → NADH + H+ + Acetyl-CoA | cytoplasm | 1.2.1.10 | mhpF [b0351] or adhE [b1241] | -
POR5_reverse | Acetyl-CoA + 2 Flavodoxin reduced + CO2 + H+ → 2 flavodoxin semi oxidized + Pyruvate + CoA | cytoplasm | - | (fldA [b0684] and ydbK [b1378]) or (fldB [b2895] and ydbK [b1378]) | -
POR5: pyruvate synthase | 2 flavodoxin semi oxidized + Pyruvate + CoA → H+ + Acetyl-CoA + 2 Flavodoxin reduced + CO2 | cytoplasm | - | (fldA [b0684] and ydbK [b1378]) or (fldB [b2895] and ydbK [b1378]) | -
LDH_D_reverse | NADH + H+ + Pyruvate → D-Lactate + NAD+ | cytoplasm | - | dld [b2133] or ldhA [b1380] | -
LDH_D: D-lactate dehydrogenase | D-Lactate + NAD+ → NADH + H+ + Pyruvate | cytoplasm | 1.1.1.28 | dld [b2133] or ldhA [b1380] | -
ALCD2x_reverse | NADH + H+ + Acetaldehyde → Ethanol + NAD+ | cytoplasm | - | adhP [b1478] or adhE [b1241] or frmA [b0356] | -
ALCD2x: alcohol dehydrogenase (ethanol) | Ethanol + NAD+ → NADH + H+ + Acetaldehyde | cytoplasm | 1.1.1.1, 1.1.1.71 | adhP [b1478] or adhE [b1241] or frmA [b0356] | -
ACS: acetyl-CoA synthetase | ATP + CoA + Acetate → Acetyl-CoA + Diphosphate + AMP | cytoplasm | 6.2.1.1 | acs [b4069] | -

Genes: mhpF, adhE, tdcD, ackA, purT, acs, adhP, frmA, dld, ldhA, eda, pflA, pflB, tdcE, pflD, pflC, grcA, fldA, ydbK, fldB, pta, eutD